One subsystem of Path2Models BMID000000141586, a genome-scale metabolic model of Acetobacter pasteurianus IFO 3283-07: 6 reactions and 10 genes.
The model assigns no subsystems; reactions are grouped by the KEGG pathway of their KEGG reaction, so a group may be only a fragment of its pathway. Arrows are two-way because the pipeline did not curate directions.

1. UDP-N-acetylmuramoyl-L-alanine:D-glutamate ligase(ADP-forming), EC 6.3.2.9
   H(+) + ADP + phosphate + UDP-N-acetylmuramoyl-L-alanyl-D-glutamate(4-) ⇌ UDP-N-acetylmuramoyl-L-alaninate(3-) + ATP + D-glutamate  (intracellular)
   Genes: APA07_18970

2. glutamate racemase, EC 5.1.1.3
   L-glutamate ⇌ D-glutamate  (intracellular)
   Genes: APA07_10640

3. UDP-N-acetylmuramate:L-alanine ligase (ADP-forming), EC 6.3.2.8
   H(+) + UDP-N-acetylmuramoyl-L-alaninate(3-) + ADP + phosphate ⇌ ATP + L-alanine zwitterion + UDP-N-acetyl-alpha-D-muramate  (intracellular)
   Genes: APA07_19000

4. L-Glutamine amidohydrolase, EC 1.4.1.13, 1.4.7.1, 3.5.1.2, 3.5.1.38, 4.3.3.6, 6.3.5.4, 6.3.5.5
   H2O + L-glutamine zwitterion ⇌ NH4(+) + L-glutamate  (intracellular)
   Genes: APA07_06310

5. L-glutamate:NAD+ oxidoreductase (deaminating), EC 1.4.1.2, 1.4.1.3, 1.4.1.4
   H2O + NAD(+) + L-glutamate ⇌ H(+) + NADH(2-) + NH4(+) + 2-oxoglutarate  (intracellular)
   Genes: APA07_19530 or APA07_19540 or APA07_19810 or APA07_19820 or APA07_20750 or APA07_21620

6. L-Glutamate:NADP+ oxidoreductase (deaminating), EC 1.4.1.13, 1.4.1.2, 1.4.1.3, 1.4.1.4
   H2O + NADP(+) + L-glutamate ⇌ H(+) + NH4(+) + 2-oxoglutarate + NADPH  (intracellular)
   Genes: APA07_19530 or APA07_19540 or APA07_19810 or APA07_19820 or APA07_20750 or APA07_21620

Subsystem: D-Glutamine and D-glutamate metabolism